SGB_006 (petemeng/metagenomics-best-practices): pyruvate fermentation to propanoate I
Organism: an organism or community that the file does not name
11 reactions and 13 genes.

reaction | equation | compartment | EC | gene rule | PMID
rxn00248_c0: (S)-malate:NAD+ oxidoreductase | NAD + L-Malate <-> H+ + NADH + Oxaloacetate | cytosol | 1.1.1.37 | SGB_006__k141_56381_1 | -
rxn00678_c0: (S)-2-Methyl-3-oxopropanoyl-CoA:pyruvate carboxyltransferase | Pyruvate + D-methylmalonyl-CoA <-> Oxaloacetate + Propionyl-CoA | cytosol | 2.1.3.1 | SGB_006__k141_31163_2 or SGB_006__k141_901_4 | -
rxn00799_c0: (S)-malate hydro-lyase (fumarate-forming) | L-Malate <-> H2O + Fumarate | cytosol | 4.2.1.2 | SGB_006__k141_39659_13 or SGB_006__k141_5049_6 or SGB_006__k141_6402_3 | -
rxn08527_c0: fumarate reductase | Fumarate + Menaquinol 8 -> Succinate + Menaquinone 8 | cytosol | 1.3.5.1 | SGB_006__k141_1187_10 or SGB_006__k141_39659_10 or SGB_006__k141_39659_9 or SGB_006__k141_45674_4 or SGB_006__k141_49845_2 or SGB_006__k141_54626_13 or SGB_006__k141_8502_6 | -
rxn09272_c0: fumarate reductase complex (i.e. FRD, involved in anaerobic respiration, repressed in aerobic respiration) | Succinate + Ubiquinone-8 -> Fumarate + Ubiquinol-8 | cytosol | 1.3.5.1 | SGB_006__k141_1187_10 or SGB_006__k141_39659_10 or SGB_006__k141_39659_9 or SGB_006__k141_45674_4 or SGB_006__k141_49845_2 or SGB_006__k141_54626_13 or SGB_006__k141_8502_6 | -
rxn08528_c0: fumarate reductase | Fumarate + 2-Demethylmenaquinol 8 -> Succinate + 2-Demethylmenaquinone 8 | cytosol | 1.3.5.1 | SGB_006__k141_1187_10 or SGB_006__k141_39659_10 or SGB_006__k141_39659_9 or SGB_006__k141_45674_4 or SGB_006__k141_49845_2 or SGB_006__k141_54626_13 or SGB_006__k141_8502_6 | -
rxn09417_c0: Succinic dehydrogenase | Succinate + Ubiquinone-6 -> Fumarate + Ubiquinol-6 | cytosol | 1.3.5.1 | SGB_006__k141_1187_10 or SGB_006__k141_39659_10 or SGB_006__k141_39659_9 or SGB_006__k141_45674_4 or SGB_006__k141_49845_2 or SGB_006__k141_54626_13 or SGB_006__k141_8502_6 | -
rxn10619_c0: fumarate reductase | Fumarate + Menaquinol6 -> Succinate + Menaquinone6 | cytosol | 1.3.5.1 | SGB_006__k141_1187_10 or SGB_006__k141_39659_10 or SGB_006__k141_39659_9 or SGB_006__k141_45674_4 or SGB_006__k141_49845_2 or SGB_006__k141_54626_13 or SGB_006__k141_8502_6 | -
rxn13706_c0: succinate dehydrogenase (menaquinol 7:0 proton) | Fumarate [cytosol] + mql7 [extracellular space] <-> Succinate [cytosol] + Menaquinone 7 [extracellular space] | several | 1.3.5.1 | SGB_006__k141_1187_10 or SGB_006__k141_39659_10 or SGB_006__k141_39659_9 or SGB_006__k141_45674_4 or SGB_006__k141_49845_2 or SGB_006__k141_54626_13 or SGB_006__k141_8502_6 | -
rxn13707_c0: succinate dehydrogenase (methylmenaquinol 7: 0proton) | Fumarate [cytosol] + methymenaquinol 7 [extracellular space] -> Succinate [cytosol] + methylmenaquinone 7 [extracellular space] | several | 1.3.5.1 | SGB_006__k141_1187_10 or SGB_006__k141_39659_10 or SGB_006__k141_39659_9 or SGB_006__k141_45674_4 or SGB_006__k141_49845_2 or SGB_006__k141_54626_13 or SGB_006__k141_8502_6 | -
rxn02459_c0: 3-(3,5-Diiodo-4-hydroxyphenyl)lactate:NAD+ oxidoreductase | NAD + 3-(3,5-Diiodo-4-hydroxyphenyl)lactate <-> H+ + NADH + 3,5-Diiodo-4-hydroxyphenylpyruvate | cytosol | 1.1.1.37 | SGB_006__k141_56381_1 | -